Cofactor and Prosthetic Group Biosynthesis in Clostridium cellulovorans 743B
Subsystem of KBase model GCF_000145275.1, a genome-scale metabolic model of Clostridium cellulovorans 743B. It holds 5 reactions and 13 genes.
The model file names no subsystems; reactions are grouped by the subsystem or pathway that their identifiers have in BiGG, VMH, KEGG or MetaCyc, so a group may be only a fragment of its pathway.

- S-Adenosyl-L-methionine + S + Dethiobiotin => L-Methionine + H+ + BIOT + 5'-Deoxyadenosine in the cytosol. Biotin synthase (EC 2.8.1.6), encoded by CLOCEL_RS02565.
- NADH + H+ + 2-C-methyl-D-erythritol2-4-cyclodiphosphate => H2O + NAD + 1-Hydroxy-2-methyl-2-butenyl 4-diphosphate in the cytosol. 2C-methyl-D-erythritol 2,4 cyclodiphosphate dehydratase, encoded by CLOCEL_RS08945.
- S-Adenosyl-L-methionine + 2-Demethylmenaquinone 8 => S-Adenosyl-homocysteine + H+ + Menaquinone 8 in the cytosol. S-adenosylmethione:2-demethylmenaquinone methyltransferase, encoded by CLOCEL_RS00945 and CLOCEL_RS15060 and CLOCEL_RS01530 and CLOCEL_RS18020.
- S-Adenosyl-L-methionine + 2 H+ + Cobalt-precorrin 2 <=> S-Adenosyl-homocysteine + Cobalt-precorrin 3 in the cytosol. Cobalt-precorrin-2 C(20)-methyltransferase (EC 2.1.1.151), encoded by CLOCEL_RS11165.
- ATP + L-Tyrosine + L-Cysteine + 1-deoxy-D-xylulose5-phosphate => H2O + CO2 + PPi + AMP + L-Alanine + 2 H+ + 4-Methyl-5--2-phosphoethyl-thiazole + 4-Hydroxy-benzylalcohol in the cytosol. thiazole phosphate synthesis, encoded by CLOCEL_RS09160 and CLOCEL_RS03500 and CLOCEL_RS03510 and CLOCEL_RS22085 and CLOCEL_RS21855 and CLOCEL_RS12385.